One subsystem of AGORA2 Enterococcus faecalis UAA904, a genome-scale metabolic model of Enterococcus faecalis UAA904, version 2.01: 173 reactions and 179 genes (part 2 of 2).

82. Glycyl-L-phenylalanine transport via ABC system
   ATP [cytosol] + Glycylphenylalanine [extracellular space] + H2O [cytosol] -> ADP [cytosol] + Glycylphenylalanine [cytosol] + H+ [cytosol] + phosphate [cytosol]
   Genes: (SCM_RS06870 or SCM_RS16175) or (SCM_RS16165 or SCM_RS06860) or (SCM_RS06865 or SCM_RS16180) or (SCM_RS16160 or SCM_RS06440 or SCM_RS03875 or SCM_RS11785 or SCM_RS16080 or SCM_RS15925 or SCM_RS10455 or SCM_RS06845 or SCM_RS14750 or SCM_RS08365)
   MetaNetX MNXR29610

83. Glycyl-L-proline transport via ABC system
   ATP [cytosol] + Glycylproline [extracellular space] + H2O [cytosol] -> ADP [cytosol] + Glycylproline [cytosol] + H+ [cytosol] + phosphate [cytosol]
   Genes: (SCM_RS06870 or SCM_RS16175) or (SCM_RS06860 or SCM_RS16165) or (SCM_RS16180 or SCM_RS06865) or (SCM_RS14750 or SCM_RS08365 or SCM_RS10455 or SCM_RS06845 or SCM_RS15925 or SCM_RS16080 or SCM_RS11785 or SCM_RS03875 or SCM_RS06440 or SCM_RS16160)
   MetaNetX MNXR27780

84. Glycyl-L-tyrosine transport via ABC system
   ATP [cytosol] + Glycyl-L-tyrosine [extracellular space] + H2O [cytosol] -> ADP [cytosol] + Glycyl-L-tyrosine [cytosol] + H+ [cytosol] + phosphate [cytosol]
   Genes: (SCM_RS16175 or SCM_RS06870) or (SCM_RS16165 or SCM_RS06860) or (SCM_RS16180 or SCM_RS06865) or (SCM_RS16080 or SCM_RS15925 or SCM_RS10455 or SCM_RS06845 or SCM_RS14750 or SCM_RS08365 or SCM_RS16160 or SCM_RS06440 or SCM_RS11785 or SCM_RS03875)
   MetaNetX MNXR29611

85. Glycine Reversible Transport via Proton Symport
   Glycine [extracellular space] + H+ [extracellular space] <-> Glycine [cytosol] + H+ [cytosol]
   Genes: 1157373.3.1073_7.peg
   MetaNetX MNXR100368

86. guanine transport in via proton symport
   Guanine [extracellular space] + H+ [extracellular space] -> Guanine [cytosol] + H+ [cytosol]

87. H2O Transport via Diffusion
   H2O [extracellular space] <-> H2O [cytosol]
   MetaNetX MNXR98641

88. Heme transport via ABC system, EC 3.6.3.41
   ATP [cytosol] + H2O [cytosol] + Protoheme [extracellular space] -> ADP [cytosol] + H+ [cytosol] + Protoheme [cytosol] + phosphate [cytosol]
   MetaNetX MNXR76153

89. Mercury (Hg+2) ABC transporter
   ATP [cytosol] + H2O [cytosol] + Hg2+ [cytosol] -> ADP [cytosol] + H+ [cytosol] + Hg2+ [extracellular space] + phosphate [cytosol]
   Genes: SCM_RS14290 or SCM_RS06210 or SCM_RS10255 or SCM_RS06695 or SCM_RS17285
   MetaNetX MNXR2956

90. L-histidine reversible transport via proton symport
   H+ [extracellular space] + L-histidine [extracellular space] <-> H+ [cytosol] + L-histidine [cytosol]
   MetaNetX MNXR2972

91. Hydroxymethylpyrimidine transport via ABC
   4-Amino-5-hydroxymethyl-2-methylpyrimidine [extracellular space] + ATP [cytosol] + H2O [cytosol] -> 4-Amino-5-hydroxymethyl-2-methylpyrimidine [cytosol] + ADP [cytosol] + H+ [cytosol] + phosphate [cytosol]
   Genes: 1157373.3.2291_29.peg or 1157373.3.2292_26.peg

92. Hypoxanthine Transport
   Hypoxanthine [extracellular space] <-> Hypoxanthine [cytosol]
   Genes: SCM_RS07840 or SCM_RS15515
   MetaNetX MNXR100749

93. L-isoleucine reversible transport via proton symport
   H+ [extracellular space] + L-isoleucine [extracellular space] <-> H+ [cytosol] + L-isoleucine [cytosol]
   Genes: SCM_RS04525
   MetaNetX MNXR3095

94. lactose transport via ABC system (import)
   ATP [cytosol] + H2O [cytosol] + Lactose [extracellular space] -> ADP [cytosol] + H+ [cytosol] + Lactose [cytosol] + phosphate [cytosol]
   MetaNetX MNXR3207

95. L-leucine reversible transport via proton symport
   H+ [extracellular space] + L-leucine [extracellular space] <-> H+ [cytosol] + L-leucine [cytosol]
   Genes: SCM_RS04525
   MetaNetX MNXR3223

96. L-lysine reversible transport via proton symport
   H+ [extracellular space] + L-lysine [extracellular space] <-> H+ [cytosol] + L-lysine [cytosol]
   Genes: 1157373.3.254_25.peg or 1157373.3.255_27.peg
   MetaNetX MNXR3355

97. L-Lactate Reversible Transport via Proton Symport
   H+ [extracellular space] + L-lactate [extracellular space] <-> H+ [cytosol] + L-lactate [cytosol]
   MetaNetX MNXR101277

98. maltohexaose transport via ABC system
   ATP [cytosol] + H2O [cytosol] + Maltohexaose [extracellular space] -> ADP [cytosol] + H+ [cytosol] + Maltohexaose [cytosol] + phosphate [cytosol]
   Genes: SCM_RS09985 or SCM_RS09980 or SCM_RS09990
   MetaNetX MNXR55687

99. Maltotriose transport via ABC system, EC 3.6.3
   ATP [cytosol] + H2O [cytosol] + maltotriose [extracellular space] -> ADP [cytosol] + H+ [cytosol] + maltotriose [cytosol] + phosphate [cytosol]
   Genes: SCM_RS09990 and SCM_RS09980 and unknown gene and SCM_RS09985
   MetaNetX MNXR55689

100. maltose transport via ABC system, EC 3.6.3.19
   ATP [cytosol] + H2O [cytosol] + Maltose [extracellular space] -> ADP [cytosol] + H+ [cytosol] + Maltose [cytosol] + phosphate [cytosol]
   Genes: (SCM_RS13075 and SCM_RS13065 and SCM_RS13070) or SCM_RS07000 or (SCM_RS09990 and SCM_RS09980 and SCM_RS09985)
   MetaNetX MNXR3403

101. maltose transport via PEP:Pyr PTS
   Maltose [extracellular space] + Phosphoenolpyruvate [cytosol] -> Maltose 6-phosphate [cytosol] + Pyruvate [cytosol]
   Genes: unknown gene and (SCM_RS03720 or SCM_RS07125) and SCM_RS05985 and (SCM_RS03720 or SCM_RS07125)
   MetaNetX MNXR3404

102. L-malate reversible transport via proton symport
   H+ [extracellular space] + L-malate [extracellular space] <-> H+ [cytosol] + L-malate [cytosol]
   MetaNetX MNXR3409

103. mannose transport via ABC transporter
   ATP [cytosol] + H2O [cytosol] + D-Mannose [extracellular space] -> ADP [cytosol] + H+ [cytosol] + D-Mannose [cytosol] + phosphate [cytosol]

104. D-mannose transport via PEP:Pyr PTS
   D-Mannose [extracellular space] + Phosphoenolpyruvate [cytosol] -> D-Mannose 6-phosphate [cytosol] + Pyruvate [cytosol]
   Genes: (SCM_RS12335 or SCM_RS15870 or SCM_RS16690 or SCM_RS03695) or ((SCM_RS03685 or SCM_RS12350 or SCM_RS15890) and unknown gene and (SCM_RS03685 or SCM_RS03680 or SCM_RS05365 or SCM_RS12345 or SCM_RS15880) and SCM_RS05985 and (SCM_RS12340 or SCM_RS03690 or SCM_RS15875 or SCM_RS16685))
   MetaNetX MNXR3429

105. L-methionyl-L-alanine transport via ABC system
   ATP [cytosol] + H2O [cytosol] + L-methionyl-L-alanine [extracellular space] -> ADP [cytosol] + H+ [cytosol] + L-methionyl-L-alanine [cytosol] + phosphate [cytosol]
   Genes: (SCM_RS06870 or SCM_RS16175) or (SCM_RS06860 or SCM_RS16165) or (SCM_RS06865 or SCM_RS16180) or (SCM_RS14750 or SCM_RS08365 or SCM_RS10455 or SCM_RS06845 or SCM_RS15925 or SCM_RS16080 or SCM_RS11785 or SCM_RS03875 or SCM_RS06440 or SCM_RS16160)
   MetaNetX MNXR79907

106. D-methionine transport via ABC system
   ATP [cytosol] + H2O [cytosol] + D-Methionine [extracellular space] -> ADP [cytosol] + H+ [cytosol] + D-Methionine [cytosol] + phosphate [cytosol]
   Genes: (SCM_RS13865 or SCM_RS12680) and (SCM_RS16615 or SCM_RS12675 or SCM_RS13860) and unknown gene
   MetaNetX MNXR3489

107. L-methionine S-oxide transport via ABC system
   ATP [cytosol] + H2O [cytosol] + L-Methionine Sulfoxide [extracellular space] -> ADP [cytosol] + H+ [cytosol] + L-Methionine Sulfoxide [cytosol] + phosphate [cytosol]
   Genes: (SCM_RS12675 or SCM_RS16615 or SCM_RS13860) and (SCM_RS12680 or SCM_RS13865) and unknown gene
   MetaNetX MNXR3496

108. L-methionine R-oxide transport via ABC system
   ATP [cytosol] + H2O [cytosol] + L-methionine-R-sulfoxide [extracellular space] -> ADP [cytosol] + H+ [cytosol] + L-methionine-R-sulfoxide [cytosol] + phosphate [cytosol]
   Genes: unknown gene and (SCM_RS13860 or SCM_RS12675 or SCM_RS16615) and (SCM_RS12680 or SCM_RS13865)
   MetaNetX MNXR27805

109. L-methionine transport via ABC system
   ATP [cytosol] + H2O [cytosol] + L-methionine [extracellular space] -> ADP [cytosol] + H+ [cytosol] + L-methionine [cytosol] + phosphate [cytosol]
   Genes: 1157373.3.1070_23.peg or 1157373.3.1841_25.peg or 1157373.3.1850_28.peg or 1157373.3.1851_27.peg or 1157373.3.1852_26.peg or 1157373.3.2075_25.peg or 1157373.3.2076_24.peg or 1157373.3.2617_25.peg or 1157373.3.2619_23.peg
   MetaNetX MNXR3503

110. Menaquinone Secretion/ Uptake (Menaquinone 8)
   Menaquinone 8 [cytosol] <-> Menaquinone 8 [extracellular space]

111. mannitol transport via PEP:Pyr PTS
   D-Mannitol [extracellular space] + Phosphoenolpyruvate [cytosol] -> D-Mannitol 1-phosphate [cytosol] + Pyruvate [cytosol]
   Genes: (SCM_RS05200 or SCM_RS05180) and (SCM_RS05205 or SCM_RS05190) and (SCM_RS05180 or SCM_RS05200) and SCM_RS05985 and unknown gene
   MetaNetX MNXR38088

112. manganese transport via ABC system, EC 3.6.3.35
   ATP [cytosol] + H2O [cytosol] + Mn2+ [extracellular space] -> ADP [cytosol] + H+ [cytosol] + Mn2+ [cytosol] + phosphate [cytosol]
   Genes: SCM_RS12650 and SCM_RS12655 and SCM_RS12645 and unknown gene
   MetaNetX MNXR19986

113. manganese transport in via proton symport
   H+ [extracellular space] + Mn2+ [extracellular space] -> H+ [cytosol] + Mn2+ [cytosol]
   Genes: SCM_RS08010 or SCM_RS12110
   MetaNetX MNXR69476

114. Menaquinone 7 secretion
   Menaquinone 7 [cytosol] -> Menaquinone 7 [extracellular space]

115. Transport of Thf, Extracellular
   5-Methyltetrahydrofolate [cytosol] -> 5-Methyltetrahydrofolate [extracellular space]

116. Nicotinic acid transport in via ABC transporter
   ATP [cytosol] + H2O [cytosol] + Nicotinate [extracellular space] -> ADP [cytosol] + H+ [cytosol] + Nicotinate [cytosol] + phosphate [cytosol]
   Genes: 1157373.3.719.peg

117. Sodium Proton Antiporter (H:Na Is 1:1)
   H+ [extracellular space] + Sodium [cytosol] <-> H+ [cytosol] + Sodium [extracellular space]
   Genes: (SCM_RS04920 or SCM_RS10770) or ((SCM_RS10770 or SCM_RS04920) and unknown gene)
   MetaNetX MNXR101803

118. Transport of Ammonium ion, EC 3.2.1.18
   Ammonium [extracellular space] <-> Ammonium [cytosol]
   MetaNetX MNXR82602

119. NMN permease
   NMN [extracellular space] -> NMN [cytosol]
   Genes: 1157373.3.542_8.peg
   MetaNetX MNXR3830

120. O2 transport in via diffusion
   O2 [extracellular space] -> O2 [cytosol]

121. Lead (Pb+2) ABC transporter
   ATP [cytosol] + H2O [cytosol] + Lead [cytosol] -> ADP [cytosol] + H+ [cytosol] + Lead [extracellular space] + phosphate [cytosol]
   Genes: SCM_RS17285 or SCM_RS06695 or SCM_RS10255 or SCM_RS06210 or SCM_RS14290
   MetaNetX MNXR94339

122. pimelate transport via diffusion, reversible
   Pimelate [extracellular space] <-> Pimelate [cytosol]

123. phosphate transport via ABC system, EC 3.6.3.27
   ATP [cytosol] + H2O [cytosol] + phosphate [extracellular space] -> ADP [cytosol] + H+ [cytosol] + 2 phosphate [cytosol]
   Genes: (SCM_RS11620 or SCM_RS11625) and SCM_RS11630 and SCM_RS11635 and (SCM_RS11380 or SCM_RS11640)
   MetaNetX MNXR4293

124. Transport of Orthophosphate, EC 3.2.1.18
   H+ [extracellular space] + phosphate [extracellular space] <-> H+ [cytosol] + phosphate [cytosol]
   Genes: SCM_RS13620
   MetaNetX MNXR4295

125. Pantothenate transport via ECF transporter
   ATP [cytosol] + H2O [cytosol] + (R)-Pantothenate [extracellular space] -> ADP [cytosol] + H+ [cytosol] + phosphate [cytosol] + (R)-Pantothenate [cytosol]

126. Diphosphate export via proton symport
   H+ [cytosol] + Diphosphate [cytosol] -> H+ [extracellular space] + Diphosphate [extracellular space]
   Genes: SCM_RS13620
   MetaNetX MNXR29077

127. L-proline transport via ABC system
   ATP [cytosol] + H2O [cytosol] + L-proline [extracellular space] -> ADP [cytosol] + H+ [cytosol] + phosphate [cytosol] + L-proline [cytosol]
   Genes: SCM_RS05715 or SCM_RS05720
   MetaNetX MNXR4453

128. Putrescine-ABC transport, EC 3.6.3.31
   ATP [cytosol] + H2O [cytosol] + Putrescine [extracellular space] -> ADP [cytosol] + H+ [cytosol] + phosphate [cytosol] + Putrescine [cytosol]
   Genes: unknown genes and (SCM_RS09375 or SCM_RS14415) and (SCM_RS14410 or SCM_RS09365) and (SCM_RS09370 or SCM_RS14405) and unknown gene and (SCM_RS14400 or SCM_RS09380)
   MetaNetX MNXR29076

129. Pyridoxamine transport via ECF transporter
   ATP [cytosol] + H2O [cytosol] + Pyridoxamine [extracellular space] -> ADP [cytosol] + H+ [cytosol] + phosphate [cytosol] + Pyridoxamine [cytosol]

130. Pyridoxine transport via ECF transporter
   ATP [cytosol] + H2O [cytosol] + Pyridoxine [extracellular space] -> ADP [cytosol] + H+ [cytosol] + phosphate [cytosol] + Pyridoxine [cytosol]

131. Pyridoxal transport via ECF transporter
   ATP [cytosol] + H2O [cytosol] + Pyridoxal [extracellular space] -> ADP [cytosol] + H+ [cytosol] + phosphate [cytosol] + Pyridoxal [cytosol]

132. Ubiquinone-8 uptake via ABC transporter
   ATP [cytosol] + H2O [cytosol] + Ubiquinone-8 [extracellular space] -> ADP [cytosol] + H+ [cytosol] + phosphate [cytosol] + Ubiquinone-8 [cytosol]

133. beta-glucuronidase reaction product export R406
   R406 [cytosol] -> R406 [extracellular space]

134. R788 (Fostamatinib) transport in via proton symport
   H+ [extracellular space] + R788 (Fostamatinib) [extracellular space] -> H+ [cytosol] + R788 (Fostamatinib) [cytosol]

135. riboflavin transport in via proton symport
   H+ [extracellular space] + Riboflavin [extracellular space] -> H+ [cytosol] + Riboflavin [cytosol]
   Genes: SCM_RS10610

136. Postulated Transport Reaction
   Riboflavin [extracellular space] <-> Riboflavin [cytosol]
   Genes: 1157373.3.1333.peg
   MetaNetX MNXR104033

137. salicin transport via PEP:Pyr PTS
   Phosphoenolpyruvate [cytosol] + Salicin [extracellular space] -> Pyruvate [cytosol] + Salicin 6-phosphate [cytosol]
   Genes: SCM_RS05985 and (SCM_RS04800 or SCM_RS10920 or SCM_RS14170) and (SCM_RS14170 or SCM_RS10920 or SCM_RS04800) and (SCM_RS10920 or SCM_RS04800 or SCM_RS14170) and unknown gene
   MetaNetX MNXR55898

138. D sorbitol transport via PEPPyr PTS
   Phosphoenolpyruvate [cytosol] + D-glucitol [extracellular space] -> Pyruvate [cytosol] + D-Sorbitol 6-phosphate [cytosol]
   Genes: SCM_RS03355 and SCM_RS05985 and SCM_RS03360 and SCM_RS03350 and unknown gene
   MetaNetX MNXR4785

139. L-serine reversible transport via proton symport
   H+ [extracellular space] + L-serine [extracellular space] <-> H+ [cytosol] + L-serine [cytosol]
   MetaNetX MNXR104352

140. sulfate transport in via proton symport
   H+ [extracellular space] + sulfate [extracellular space] <-> H+ [cytosol] + sulfate [cytosol]
   Genes: SCM_RS06915 or SCM_RS15745
   MetaNetX MNXR4870

141. spermidine transport via ABC system, EC 3.6.3.31
   ATP [cytosol] + H2O [cytosol] + Spermidine [extracellular space] -> ADP [cytosol] + H+ [cytosol] + phosphate [cytosol] + Spermidine [cytosol]
   Genes: (SCM_RS14410 or SCM_RS09365) and unknown gene and (SCM_RS09380 or SCM_RS14400) and (SCM_RS09370 or SCM_RS14405) and unknown gene and (SCM_RS09375 or SCM_RS14415) and unknown gene
   MetaNetX MNXR29075

142. succinate transport via proton symport
   H+ [extracellular space] + Succinate [extracellular space] <-> H+ [cytosol] + Succinate [cytosol]
   MetaNetX MNXR4949

143. sucrose transport via PEP:Pyr PTS, EC 2.7.1.69
   Phosphoenolpyruvate [cytosol] + Sucrose [extracellular space] -> Pyruvate [cytosol] + Sucrose 6-phosphate [cytosol]
   Genes: unknown gene and (SCM_RS10890 or SCM_RS13585) and SCM_RS05985 and (SCM_RS13585 or SCM_RS10890)
   MetaNetX MNXR4963

144. Tetrahydrofolate secretion
   5,6,7,8-Tetrahydrofolate [cytosol] -> 5,6,7,8-Tetrahydrofolate [extracellular space]

145. thiamine transport via ABC system
   ATP [cytosol] + H2O [cytosol] + Thiamin [extracellular space] -> ADP [cytosol] + H+ [cytosol] + phosphate [cytosol] + Thiamin [cytosol]
   Genes: 1157373.3.2483.peg
   MetaNetX MNXR5051

146. Thiamine Transport in via Proton Antiport
   H+ [cytosol] + Thiamin [extracellular space] <-> H+ [extracellular space] + Thiamin [cytosol]
   Genes: SCM_RS16925
   MetaNetX MNXR104829

147. L-threonine reversible transport via proton symport
   H+ [extracellular space] + L-threonine [extracellular space] <-> H+ [cytosol] + L-threonine [cytosol]
   MetaNetX MNXR5067

148. Trimethylamine N-oxide transport via proton symport, reversible
   H+ [extracellular space] + Trimethylamine N-oxide [extracellular space] <-> H+ [cytosol] + Trimethylamine N-oxide [cytosol]

149. Trimethylamine transport via proton symport, reversible
   H+ [extracellular space] + trimethylamine [extracellular space] <-> H+ [cytosol] + trimethylamine [cytosol]

150. trehalose transport via PEP:Pyr PTS, EC 2.7.1.69
   Phosphoenolpyruvate [cytosol] + Trehalose [extracellular space] -> Pyruvate [cytosol] + alpha,alpha-Trehalose 6-phosphate [cytosol]
   Genes: SCM_RS05985 and SCM_RS13025 and unknown gene and SCM_RS13025
   MetaNetX MNXR5126

151. L-tryptophan reversible transport via proton symport
   H+ [extracellular space] + L-tryptophan [extracellular space] <-> H+ [cytosol] + L-tryptophan [cytosol]
   MetaNetX MNXR5145

152. Tyramine transport in via proton symport reversible
   H+ [extracellular space] + Tyramine [extracellular space] <-> H+ [cytosol] + Tyramine [cytosol]

153. L-tyrosine reversible transport via proton symport
   H+ [extracellular space] + L-tyrosine [extracellular space] <-> H+ [cytosol] + L-tyrosine [cytosol]
   Genes: 1157373.3.425.peg
   MetaNetX MNXR5180

154. uracil transport in via proton symport
   H+ [extracellular space] + uracil [extracellular space] -> H+ [cytosol] + uracil [cytosol]
   Genes: SCM_RS16925 or SCM_RS11455

155. L-valine reversible transport via proton symport
   H+ [extracellular space] + L-valine [extracellular space] <-> H+ [cytosol] + L-valine [cytosol]
   Genes: SCM_RS04525
   MetaNetX MNXR5323

156. xanthine transport in via proton symport
   H+ [extracellular space] + Xanthine [extracellular space] -> H+ [cytosol] + Xanthine [cytosol]
   Genes: 1157373.3.1958.peg

157. zinc transport via ABC system, EC 3.6.3.5
   ATP [cytosol] + H2O [cytosol] + Zinc [extracellular space] -> ADP [cytosol] + H+ [cytosol] + phosphate [cytosol] + Zinc [cytosol]
   Genes: SCM_RS03840 and SCM_RS03850 and SCM_RS03845
   MetaNetX MNXR5385

158. Major Facilitator (Mfs) Tcdb:2.A.18.6.3
   L-glutamate [extracellular space] + Sodium [extracellular space] -> L-glutamate [cytosol] + Sodium [cytosol]
   Genes: SCM_RS05090

159. Major Facilitator(MFS) TCDB:2.A.1.14.6
   Chloride [extracellular space] <-> Chloride [cytosol]
   Genes: SCM_RS15760
   MetaNetX MNXR1218

160. 7-Aminoclonazepam transport, reversible, hypothetical reaction
   7-Aminoclonazepam [extracellular space] <-> 7-Aminoclonazepam [cytosol]

161. 7-Amino Nitrozepam transport, reversible, hypothetical reaction
   7-Amino Nitrozepam [extracellular space] <-> 7-Amino Nitrozepam [cytosol]

162. Chloramphenicol transport, reversible, hypothetical reaction
   Chloramphenicol [extracellular space] <-> Chloramphenicol [cytosol]

163. Clonazepam transport, reversible, hypothetical reaction
   Clonazepam [extracellular space] <-> Clonazepam [cytosol]

164. Nitrosochloramphenicol transport, reversible, hypothetical reaction
   Nitrosochloramphenicol [extracellular space] <-> Nitrosochloramphenicol [cytosol]

165. Nitrazepam transport, reversible, hypothetical reaction
   Nitrazepam, Benzalin, Neozepam [extracellular space] <-> Nitrazepam, Benzalin, Neozepam [cytosol]

166. Copper transport via ABC system, EC 3.6.3.4
   ATP [cytosol] + Cu2+ [extracellular space] + H2O [cytosol] -> ADP [cytosol] + Cu2+ [cytosol] + H+ [cytosol] + phosphate [cytosol]
   Genes: SCM_RS06210 or SCM_RS14290 or SCM_RS10255 or SCM_RS06695 or SCM_RS17285 or SCM_RS04930
   MetaNetX MNXR19990

167. Copper export via ATPase, EC 3.6.3, 3.6.3.4
   ATP [cytosol] + Cu2+ [cytosol] + H2O [cytosol] -> ADP [cytosol] + Cu2+ [extracellular space] + H+ [cytosol] + phosphate [cytosol]
   Genes: SCM_RS14290 or SCM_RS06210 or SCM_RS10255 or SCM_RS06695 or SCM_RS04930 or SCM_RS17285
   MetaNetX MNXR19990

168. potassium transport via uniport reversible (facilitated diffusion)
   potassium [extracellular space] <-> potassium [cytosol]
   MetaNetX MNXR3189

169. potassium proton antiporter irreversible
   H+ [extracellular space] + potassium [cytosol] -> H+ [cytosol] + potassium [extracellular space]
   Genes: SCM_RS04915 or SCM_RS15395

170. magnesium transport via ABC system, EC 3.6.3.2
   ATP [cytosol] + H2O [cytosol] + magnesium [extracellular space] -> ADP [cytosol] + H+ [cytosol] + magnesium [cytosol] + phosphate [cytosol]
   MetaNetX MNXR3513

171. magnesium transport in/out via permease (no H+)
   magnesium [cytosol] <-> magnesium [extracellular space]
   Genes: SCM_RS07555
   MetaNetX MNXR3516

172. D-ribose transport out via ABC system
   ATP [cytosol] + H2O [cytosol] + D-ribose [cytosol] -> ADP [cytosol] + H+ [cytosol] + phosphate [cytosol] + D-ribose [extracellular space]
   Genes: unknown gene and SCM_RS15540 and unknown genes
   MetaNetX MNXR69860

173. D-ribose transport via ABC system, EC 3.6.3.17
   ATP [cytosol] + H2O [cytosol] + D-ribose [extracellular space] -> ADP [cytosol] + H+ [cytosol] + phosphate [cytosol] + D-ribose [cytosol]
   Genes: unknown genes and SCM_RS15540 and unknown gene) or SCM_RS15535
   MetaNetX MNXR69860

Subsystem: Transport, extracellular